One subsystem of SRR9205656.asm1 (Gibbons-Lab/2021_microbiome_course_data), a genome-scale metabolic model of an organism or community that the file does not name: 27 reactions and 19 genes.
The model file names no subsystems; reactions are grouped by the subsystem or pathway that their identifiers have in BiGG, VMH, KEGG or MetaCyc, so a group may be only a fragment of its pathway.

1. Acireductone dioxygenase, EC 1.13.11.54
   1,2-Dihydroxy-5-(methylthio)pent-1-en-3-one + O2 → 4-Methylthio-2-oxobutanoate + Formate + H+  (cytosol)

2. Methionine transaminase, EC 2.6.1.5, 2.6.1.57
   4-Methylthio-2-oxobutanoate + L-Glutamate ⇌ 2-Oxoglutarate + H+ + L-Methionine  (cytosol)
   Genes: k141_31_101 or k141_44_11

3. Methionine adenosyltransferase, EC 2.5.1.6
   ATP + H2O + L-Methionine → S-Adenosyl-L-methionine + Phosphate + Diphosphate  (cytosol)
   Genes: k141_52_50

4. Cytosine 5 methyltransferase, EC 2.1.1.37
   S-Adenosyl-L-methionine + Cytosine ⇌ 5-Methylcytosine + S-Adenosyl-L-homocysteine + H+  (cytosol)

5. S-adenosylhomocysteine nucleosidase, EC 3.2.2.9
   S-Adenosyl-L-homocysteine + H2O → Adenine + S-Ribosyl-L-homocysteine  (cytosol)
   Genes: k141_51_11

6. Adenosylhomocysteinase, EC 3.3.1.1
   S-Adenosyl-L-homocysteine + H2O ⇌ Adenosine + L-Homocysteine  (cytosol)
   Genes: k141_120_38

7. Cystathionine beta synthase, EC 4.2.1.22
   L-Homocysteine + L-Serine → L-Cystathionine + H2O  (cytosol)
   Genes: k141_13_7 or k141_25_11

8. Cystathionine g lyase, EC 4.4.1.1
   L-Cystathionine + H2O → 2-Oxobutanoate + L-Cysteine + Ammonium  (cytosol)
   Genes: k141_96_22 or k141_97_29

9. Metb1 (rev), EC 2.5.1.48
   O Acetyl L homoserine + L-Cysteine ⇌ Acetate + L-Cystathionine + H+  (cytosol)
   Genes: k141_96_22

10. HCYSS2
   Acetate + H+ + L-Homocysteine + Sulfite + Oxidized thioredoxin → O Acetyl L homoserine + Reduced thioredoxin + Thiosulfate  (cytosol)
   Genes: k141_96_22

11. O acetylhomoserine  thiol  lyase, EC 2.5.1.49
   O Acetyl L homoserine + Methanethiol → Acetate + H+ + L-Methionine  (cytosol)
   Genes: k141_96_22 or (k141_25_11 and k141_97_29)

12. Methionine g lyase, EC 4.4.1.11
   H2O + L-Methionine → 2-Oxobutanoate + Methanethiol + Ammonium  (cytosol)
   Genes: k141_96_22

13. Methionine oxidation (spontaneous)
   Hydrogen peroxide + L-Methionine → H2O + L-Methionine Sulfoxide  (cytosol)
   Genes: none (spontaneous)

14. L-methionine-S-oxide reductase, EC 1.8.4.13, 1.8.4.14
   L-Methionine Sulfoxide + Reduced thioredoxin → H2O + L-Methionine + Oxidized thioredoxin  (cytosol)
   Genes: k141_45_13 or k141_96_130 or (k141_25_52 and k141_88_45) or (k141_25_52 and k141_96_130) or (k141_45_13 and k141_88_45) or (k141_45_13 and k141_96_130)

15. Methionine oxidation 2 (spontaneous)
   Hydrogen peroxide + L-Methionine → H2O + L-methionine-R-sulfoxide  (cytosol)
   Genes: none (spontaneous)

16. L-methionine-R-sulfoxide reductase, EC 1.8.4.14
   L-methionine-R-sulfoxide + Reduced thioredoxin → H2O + L-Methionine + Oxidized thioredoxin  (cytosol)
   Genes: k141_45_13 or k141_96_130 or (k141_25_52 and k141_88_45) or (k141_25_52 and k141_96_130) or (k141_45_13 and k141_88_45) or (k141_45_13 and k141_96_130)

17. MS_1
   L-Homocysteine + 5 Methyltetrahydropteroyltri L glutamate C25H36N8O12 ⇌ Tetrahydropteroyltri L glutamate C24H34N8O12 + L-Methionine  (cytosol)
   Genes: k141_75_70

18. O acetylhomoserine  thiol  lyase, EC 2.5.1.49
   O Acetyl L homoserine + Hydrogen sulfide → Acetate + H+ + L-Homocysteine  (cytosol)
   Genes: k141_96_22 or k141_97_29

19. Homocysteine S-methyltransferase, EC 2.1.1.10
   S-Adenosyl-L-methionine + L-Homocysteine → S-Adenosyl-L-homocysteine + H+ + L-Methionine  (cytosol)
   Genes: k141_51_17 or k141_88_85

20. Methionine synthase, EC 2.1.1.13
   5-Methyltetrahydrofolate + L-Homocysteine → H+ + L-Methionine + 5,6,7,8-Tetrahydrofolate  (cytosol)
   Genes: k141_88_85

21. O succinylhomoserine lyase  H2S, EC 2.5.1.-, 2.5.1.48
   Hydrogen sulfide + O-Succinyl-L-homoserine ⇌ L-Homocysteine + Succinate + H+  (cytosol)
   Genes: k141_96_22 or k141_97_29

22. O-succinylhomoserine lyase (H2S), EC 2.5.1.-, 2.5.1.48
   Hydrogen sulfide + O-Succinyl-L-homoserine ⇌ H+ + L-Homocysteine + Succinate  (cytosol)
   Genes: k141_96_22

23. Cystathionine b-lyase, EC 4.4.1.8
   L-Cystathionine + H2O → L-Homocysteine + Ammonium + Pyruvate  (cytosol)
   Genes: k141_41_112 or k141_74_6 or k141_96_22

24. O-succinylhomoserine lyase (L-cysteine), EC 2.5.1.48
   L-Cysteine + O-Succinyl-L-homoserine → L-Cystathionine + H+ + Succinate  (cytosol)
   Genes: k141_96_22 or k141_97_29

25. Homoserine O trans acetylase, EC 2.3.1.31
   Acetyl-CoA + L-Homoserine → O Acetyl L homoserine + CoA  (cytosol)
   Genes: k141_44_13 or k141_96_22

26. Homoserine O-succinyltransferase, EC 2.3.1.46
   L-Homoserine + Succinyl-CoA → CoA + O-Succinyl-L-homoserine  (cytosol)
   Genes: k141_44_13

27. O succinylhomoserine lyase  elimination   reversible, EC 2.5.1.48, 4.2.99.9
   H2O + O-Succinyl-L-homoserine → 2-Oxobutanoate + H+ + Ammonium + Succinate  (cytosol)
   Genes: k141_96_22 or k141_97_29

Genes: k141_51_11, k141_120_38, k141_96_22, k141_25_11, k141_97_29, k141_31_101, k141_44_11, k141_41_112, k141_74_6, k141_13_7, k141_51_17, k141_88_85, k141_44_13, k141_52_50, k141_45_13, k141_96_130, k141_25_52, k141_88_45, k141_75_70

Subsystem: Methionine Metabolism